Glyoxylate and dicarboxylate metabolism - Francisella tularensis subsp. holarctica 425
KEGG pathway ftz00630
Organism: Francisella tularensis subsp. holarctica 425 (Prokaryotes > Bacteria > other Gammaproteobacteria > Francisella)
Projected from a reference pathway through KEGG orthologs, so not all of it need apply to this organism.
Class: Metabolism > Carbohydrate metabolism

## Glyoxylate cycle (module M00012, partly present)
1. Acetyl-CoA + Oxaloacetate <=> Citrate. Citrate + CoA <=> Acetyl-CoA + H2O + Oxaloacetate (R00351, EC 2.3.3.1). Catalysed by citrate synthase: gltA (CH68_1942).
2. Citrate <=> cis-Aconitate. Citrate <=> cis-Aconitate + H2O (R01325, EC 4.2.1.3). Catalysed by aconitate hydratase A / 2-methylisocitrate dehydratase: acnA (CH68_1924).
3. cis-Aconitate <=> Isocitrate. Isocitrate <=> cis-Aconitate + H2O (R01900, EC 4.2.1.3). Catalysed by aconitate hydratase A / 2-methylisocitrate dehydratase: acnA.
4. Isocitrate => Glyoxylate. Reaction R00479. No gene is listed for this step.
5. Acetyl-CoA + Glyoxylate => (S)-Malate. Reaction R00472 or R00473 then R10612. No gene is listed for this step.
6. (S)-Malate <=> Oxaloacetate. (S)-Malate + NAD+ <=> Oxaloacetate + NADH + H+ (R00342, EC 1.1.1.37). Catalysed by malate dehydrogenase: mdh (CH68_1059).

## Further reactions
* 2-Phosphoglycolate => Glycolate. 2-Phosphoglycolate + H2O <=> Glycolate + Orthophosphate (R01334, EC 3.1.3.18). Catalysed by phosphoglycolate phosphatase: CH68_1698.
* Glycolate + Oxygen <=> Glyoxylate + Hydrogen peroxide (R00475, EC 1.1.3.15). Catalysed by glycolate dehydrogenase FAD-linked subunit: CH68_854.
* Glycine => L-Serine. 5,10-Methylenetetrahydrofolate + Glycine + H2O <=> Tetrahydrofolate + L-Serine (R00945, EC 2.1.2.1). Catalysed by glycine hydroxymethyltransferase: CH68_760.
* Glycine => Ammonia. Glycine + Tetrahydrofolate + NAD+ <=> 5,10-Methylenetetrahydrofolate + Ammonia + CO2 + NADH + H+ (R01221, EC 1.4.1.27). Catalysed by glycine cleavage system P protein (glycine dehydrogenase) subunit 1: CH68_514; glycine cleavage system P protein (glycine dehydrogenase) subunit 2: CH68_515; dihydrolipoyl dehydrogenase: lpdA (CH68_331); glycine cleavage system T protein (aminomethyltransferase): gcvT (CH68_512); glycine cleavage system H protein: gcvH (CH68_513), gcvH (CH68_1532).
* Formate <=> CO2. Formate + NAD+ <=> H+ + CO2 + NADH (R00519, EC 1.17.1.9). Catalysed by formate dehydrogenase: CH68_127.
* Glycolate => Glyoxylate. Glycolate + Acceptor <=> Glyoxylate + Reduced acceptor (R00476, EC 1.1.99.14). Catalysed by glycolate dehydrogenase FAD-linked subunit: CH68_854.
* L-Glutamate => L-Glutamine. ATP + L-Glutamate + Ammonia <=> ADP + Orthophosphate + L-Glutamine (R00253, EC 6.3.1.2). Catalysed by glutamine synthetase: CH68_2055.
* D-Glycerate => 2-Phospho-D-glycerate. D-Glycerate + ATP <=> 2-Phospho-D-glycerate + ADP (R08572, EC 2.7.1.165). Catalysed by glycerate 2-kinase: CH68_1584.
* Acetate => Acetyl-CoA. ATP + Acetate + CoA <=> AMP + Diphosphate + Acetyl-CoA (R00235, EC 6.2.1.1). Catalysed by acetyl-CoA synthetase: CH68_1466.
* N-Formylderivatives => Formate. 10-Formyltetrahydrofolate + H2O <=> Formate + Tetrahydrofolate (R00944, EC 3.5.1.10). Catalysed by formyltetrahydrofolate deformylase: purU (CH68_1644).

## Modules complete in this genome
* Glycine cleavage system (M00621)
